Pathway: Metabolic pathways - Pseudalgibacter alginicilyticus (part 4 of 6)
KEGG pathway ahz01100
Organism: Pseudalgibacter alginicilyticus (Prokaryotes > Bacteria > Bacteroidota > Pseudalgibacter)
The steps and any description are KEGG's general ones. This genome's genes are matched to them by orthology.

C5 isoprenoid biosynthesis, mevalonate pathway (module M00095, partly present):
5. (R)-5-Phosphomevalonate <=> (R)-5-Diphosphomevalonate. Reaction R03245. No gene is listed for this step.
6. (R)-5-Diphosphomevalonate <=> Isopentenyl diphosphate. ATP + (R)-5-Diphosphomevalonate <=> ADP + Orthophosphate + Isopentenyl diphosphate + CO2 (R01121, EC 4.1.1.33). Catalysed by diphosphomevalonate decarboxylase: APS56_09065.
7. Isopentenyl diphosphate <=> Dimethylallyl diphosphate (R01123, EC 5.3.3.2). Catalysed by isopentenyl-diphosphate Delta-isomerase: APS56_00255, APS56_05510.

Molybdenum cofactor biosynthesis, GTP => molybdenum cofactor (module M00880, partly present):
1. GTP <=> (8S)-3',8-Cyclo-7,8-dihydroguanosine 5'-triphosphate. GTP + S-Adenosyl-L-methionine + Reduced acceptor <=> (8S)-3',8-Cyclo-7,8-dihydroguanosine 5'-triphosphate + 5'-Deoxyadenosine + L-Methionine + Acceptor (R09394, EC 4.1.99.22). Catalysed by GTP 3',8-cyclase: APS56_03795.
2. (8S)-3',8-Cyclo-7,8-dihydroguanosine 5'-triphosphate <=> Precursor Z. (8S)-3',8-Cyclo-7,8-dihydroguanosine 5'-triphosphate + H2O <=> Precursor Z + Diphosphate (R11372, EC 4.6.1.17). Catalysed by cyclic pyranopterin monophosphate synthase: APS56_03790.
3. Precursor Z <=> Molybdopterin. Precursor Z + 2 Thiocarboxy-[sulfur-carrier protein] <=> Molybdopterin + 2 Sulfur-carrier protein (R09395, EC 2.8.1.12). Catalysed by molybdopterin synthase catalytic subunit: APS56_03785.
4. Molybdopterin <=> Adenylated molybdopterin. Reaction R09726. No gene is listed for this step.
5. Adenylated molybdopterin <=> Molybdoenzyme molybdenum cofactor. Adenylated molybdopterin + Molybdate <=> Molybdoenzyme molybdenum cofactor + AMP + H2O (R09735, EC 2.10.1.1). Catalysed by molybdopterin molybdotransferase: APS56_03755.

Proline metabolism (module M00972, partly present):
1. L-Ornithine <=> L-Glutamate 5-semialdehyde. L-Ornithine + 2-Oxoglutarate <=> L-Glutamate 5-semialdehyde + L-Glutamate (R00667, EC 2.6.1.13). Catalysed by ornithine--oxo-acid transaminase: rocD (APS56_00325).
2. L-Glutamate 5-semialdehyde <=> (S)-1-Pyrroline-5-carboxylate. L-Glutamate 5-semialdehyde <=> (S)-1-Pyrroline-5-carboxylate + H2O (R03314). Non-enzymatic.
3. (S)-1-Pyrroline-5-carboxylate <=> L-Proline. L-Proline + NAD+ <=> (S)-1-Pyrroline-5-carboxylate + NADH + H+ (R01248, EC 1.5.1.2). Catalysed by pyrroline-5-carboxylate reductase: APS56_05120. Alternatively: Reaction R01251 (APS56_05120), as in step 4 of module M00015.
4. L-Proline <=> (S)-1-Pyrroline-5-carboxylate. Reaction R01253 (APS56_02310), as in step 1 of module M00970.

UDP-MurNAc biosynthesis, Fru-6P => UDP-MurNAc (module M00995, partly present):
1. D-Fructose 6-phosphate <=> D-Glucosamine 6-phosphate. L-Glutamine + D-Fructose 6-phosphate <=> L-Glutamate + D-Glucosamine 6-phosphate (R00768, EC 2.6.1.16). Catalysed by glutamine---fructose-6-phosphate transaminase (isomerizing): APS56_12040.
2. D-Glucosamine 6-phosphate <=> alpha-D-Glucosamine 1-phosphate. Reaction R02060. No gene is listed for this step.
3. alpha-D-Glucosamine 1-phosphate <=> N-Acetyl-alpha-D-glucosamine 1-phosphate. Reaction R05332. No gene is listed for this step.
4. N-Acetyl-alpha-D-glucosamine 1-phosphate <=> UDP-N-acetyl-alpha-D-glucosamine. Reaction R00416. No gene is listed for this step.
5. UDP-N-acetyl-alpha-D-glucosamine <=> UDP-N-acetyl-3-(1-carboxyvinyl)-D-glucosamine. Phosphoenolpyruvate + UDP-N-acetyl-alpha-D-glucosamine <=> UDP-N-acetyl-3-(1-carboxyvinyl)-D-glucosamine + Orthophosphate (R00660, EC 2.5.1.7). Catalysed by UDP-N-acetylglucosamine 1-carboxyvinyltransferase: APS56_15855.
6. UDP-N-acetyl-3-(1-carboxyvinyl)-D-glucosamine <=> UDP-N-acetylmuramate. UDP-N-acetylmuramate + NAD+ <=> UDP-N-acetyl-3-(1-carboxyvinyl)-D-glucosamine + NADH + H+ (R03191, EC 1.3.1.98). Catalysed by UDP-N-acetylmuramate dehydrogenase: APS56_14765. Alternatively: UDP-N-acetylmuramate + NADP+ <=> UDP-N-acetyl-3-(1-carboxyvinyl)-D-glucosamine + NADPH + H+ (R03192, EC 1.3.1.98). Catalysed by UDP-N-acetylmuramate dehydrogenase: APS56_14765.

Phenylalanine biosynthesis, chorismate => phenylpyruvate => phenylalanine (module M00024, partly present):
1. Chorismate <=> Prephenate (R01715, EC 5.4.99.5). Catalysed by chorismate mutase: APS56_07310.
2. Prephenate <=> Phenylpyruvate. Prephenate <=> Phenylpyruvate + H2O + CO2 (R01373, EC 4.2.1.51). Catalysed by prephenate dehydratase: APS56_07325.
3. Phenylpyruvate <=> L-Phenylalanine. L-Phenylalanine + 2-Oxoglutarate <=> Phenylpyruvate + L-Glutamate (R00694, EC 2.6.1.1, 2.6.1.9). Catalysed by aspartate aminotransferase: APS56_08285, APS56_14770; histidinol-phosphate aminotransferase: APS56_01940.

Tyrosine biosynthesis, chorismate => HPP => tyrosine (module M00025, partly present):
1. Chorismate <=> Prephenate. Reaction R01715 (APS56_07310), as in step 1 of module M00024.
2. Prephenate <=> 3-(4-Hydroxyphenyl)pyruvate. Prephenate + NAD+ <=> 3-(4-Hydroxyphenyl)pyruvate + CO2 + NADH + H+ (R01728, EC 1.3.1.12). Catalysed by prephenate dehydrogenase: APS56_07315.
3. 3-(4-Hydroxyphenyl)pyruvate <=> L-Tyrosine. L-Tyrosine + 2-Oxoglutarate <=> 3-(4-Hydroxyphenyl)pyruvate + L-Glutamate (R00734, EC 2.6.1.1, 2.6.1.9). Catalysed by aspartate aminotransferase: APS56_08285, APS56_14770; histidinol-phosphate aminotransferase: APS56_01940.

C1-unit interconversion, prokaryotes (module M00140, partly present):
1. Tetrahydrofolate <=> 5,10-Methylenetetrahydrofolate. Reaction R00945 (glyA), as in step 1 of module M00346.
2. 5,10-Methylenetetrahydrofolate <=> 5,10-Methenyltetrahydrofolate. 5,10-Methylenetetrahydrofolate + NADP+ <=> 5,10-Methenyltetrahydrofolate + NADPH (R01220, EC 1.5.1.5). Catalysed by methylenetetrahydrofolate dehydrogenase (NADP+) / methenyltetrahydrofolate cyclohydrolase: APS56_14170.
3. 5,10-Methenyltetrahydrofolate <=> 10-Formyltetrahydrofolate. 5,10-Methenyltetrahydrofolate + H2O <=> 10-Formyltetrahydrofolate + H+ (R01655, EC 3.5.4.9). Catalysed by methylenetetrahydrofolate dehydrogenase (NADP+) / methenyltetrahydrofolate cyclohydrolase: APS56_14170.
4. 10-Formyltetrahydrofolate <=> Tetrahydrofolate. Reaction R00943. No gene is listed for this step.

Leucine biosynthesis, 2-oxoisovalerate => 2-oxoisocaproate (module M00432, partly present):
1. 3-Methyl-2-oxobutanoic acid + Acetyl-CoA <=> alpha-Isopropylmalate. Reaction R01213. No gene is listed for this step.
2. alpha-Isopropylmalate => (2R,3S)-3-Isopropylmalate. alpha-Isopropylmalate <=> 2-Isopropylmaleate + H2O (R03968, EC 4.2.1.33). Catalysed by 3-isopropylmalate/(R)-2-methylmalate dehydratase large subunit: APS56_03210; 3-isopropylmalate/(R)-2-methylmalate dehydratase small subunit: APS56_03205. Then: (2R,3S)-3-Isopropylmalate <=> 2-Isopropylmaleate + H2O (R04001, EC 4.2.1.33). Catalysed by 3-isopropylmalate/(R)-2-methylmalate dehydratase large subunit: APS56_03210; 3-isopropylmalate/(R)-2-methylmalate dehydratase small subunit: APS56_03205.
3. (2R,3S)-3-Isopropylmalate <=> 4-Methyl-2-oxopentanoate. (2R,3S)-3-Isopropylmalate + NAD+ <=> (2S)-2-Isopropyl-3-oxosuccinate + NADH + H+ (R04426, EC 1.1.1.85). Catalysed by 3-isopropylmalate dehydrogenase: APS56_01900, APS56_07450. Then: 4-Methyl-2-oxopentanoate + CO2 <=> (2S)-2-Isopropyl-3-oxosuccinate (R01652). Non-enzymatic.

UDP-ManNAc3NAcA biosynthesis, UDP-GlcNAc => UDP-ManNAc3NAcA (module M01035, partly present):
1. UDP-N-acetyl-alpha-D-glucosamine <=> UDP-N-acetyl-2-amino-2-deoxy-D-glucuronate. Reaction R00421 (APS56_02130), as in step 1 of module M01036.
2. UDP-N-acetyl-2-amino-2-deoxy-D-glucuronate <=> UDP-2-acetamido-2-deoxy-alpha-D-ribo-hex-3-uluronate. UDP-N-acetyl-2-amino-2-deoxy-D-glucuronate + NAD+ <=> UDP-2-acetamido-2-deoxy-alpha-D-ribo-hex-3-uluronate + NADH + H+ (R10140, EC 1.1.1.335). Catalysed by UDP-N-acetyl-2-amino-2-deoxyglucuronate dehydrogenase: APS56_00715.
3. UDP-2-acetamido-2-deoxy-alpha-D-ribo-hex-3-uluronate <=> UDP-2-acetamido-3-amino-2,3-dideoxy-alpha-D-glucuronate. UDP-2-acetamido-2-deoxy-alpha-D-ribo-hex-3-uluronate + L-Glutamate <=> UDP-2-acetamido-3-amino-2,3-dideoxy-alpha-D-glucuronate + 2-Oxoglutarate (R10141, EC 2.6.1.98). Catalysed by UDP-2-acetamido-2-deoxy-ribo-hexuluronate aminotransferase: APS56_08900.
4. UDP-2-acetamido-3-amino-2,3-dideoxy-alpha-D-glucuronate <=> UDP-2,3-diacetamido-2,3-dideoxy-alpha-D-glucuronate. Reaction R10100. No gene is listed for this step.
5. UDP-2,3-diacetamido-2,3-dideoxy-alpha-D-glucuronate <=> UDP-2,3-diacetamido-2,3-dideoxy-alpha-D-mannuronate. Reaction R09600. No gene is listed for this step.

Serine biosynthesis, glycerate-3P => serine (module M00020, partly present):
1. 3-Phospho-D-glycerate <=> 3-Phosphonooxypyruvate. 3-Phospho-D-glycerate + NAD+ <=> 3-Phosphonooxypyruvate + NADH + H+ (R01513, EC 1.1.1.95). Catalysed by D-3-phosphoglycerate dehydrogenase / 2-oxoglutarate reductase: APS56_00690, APS56_09530.
2. 3-Phosphonooxypyruvate <=> O-Phospho-L-serine. O-Phospho-L-serine + 2-Oxoglutarate <=> 3-Phosphonooxypyruvate + L-Glutamate (R04173, EC 2.6.1.52). Catalysed by phosphoserine aminotransferase: APS56_00695.
3. O-Phospho-L-serine <=> L-Serine. Reaction R00582. No gene is listed for this step.

Propanoyl-CoA metabolism, propanoyl-CoA => succinyl-CoA (module M00741, partly present):
1. Propanoyl-CoA <=> (S)-Methylmalonyl-CoA. Reaction R01859. No gene is listed for this step.
2. (S)-Methylmalonyl-CoA <=> (R)-Methylmalonyl-CoA. (R)-Methylmalonyl-CoA <=> (S)-Methylmalonyl-CoA (R02765, EC 5.1.99.1). Catalysed by methylmalonyl-CoA/ethylmalonyl-CoA epimerase: APS56_08065.
3. (R)-Methylmalonyl-CoA <=> Succinyl-CoA (R00833, EC 5.4.99.2). Catalysed by methylmalonyl-CoA mutase: APS56_08030, APS56_08035, APS56_14530.

Assimilatory nitrate reduction, nitrate => ammonia (module M00531, partly present):
1. Nitrate <=> Nitrite. Nitrite + H2O + 2 Oxidized ferredoxin <=> Nitrate + 2 Reduced ferredoxin (R00791, EC 1.7.7.2). Catalysed by ferredoxin-nitrate reductase: APS56_00930.
2. Nitrite <=> Ammonia. Ammonia + 3 NAD+ + 2 H2O <=> Nitrite + 3 NADH + 3 H+ (R00787, EC 1.7.1.15). Catalysed by nitrite reductase (NADH) large subunit: APS56_00900; nitrite reductase (NADH) small subunit: APS56_00905.

CMP-Neu5Ac biosynthesis, bacteria, UDP-GlcNAc => CMP-Neu5Ac (module M00922, partly present):
1. UDP-N-acetyl-alpha-D-glucosamine <=> N-Acetyl-D-mannosamine. UDP-N-acetyl-alpha-D-glucosamine + H2O <=> N-Acetyl-D-mannosamine + UDP (R00414, EC 3.2.1.183). Catalysed by UDP-N-acetylglucosamine 2-epimerase (hydrolysing): APS56_05275.
2. N-Acetyl-D-mannosamine <=> N-Acetylneuraminate. N-Acetylneuraminate + Orthophosphate <=> N-Acetyl-D-mannosamine + Phosphoenolpyruvate + H2O (R01804, EC 2.5.1.56). Catalysed by N-acetylneuraminate synthase: APS56_05280.
3. N-Acetylneuraminate <=> CMP-N-acetylneuraminate. Reaction R01117. No gene is listed for this step.

Guanine ribonucleotide degradation, GMP => Urate (module M00959, partly present):
1. GMP <=> Guanosine. GMP + H2O <=> Guanosine + Orthophosphate (R01227, EC 3.1.3.5). Catalysed by 5'-nucleotidase: APS56_16355; 5'/3'-nucleotidase: APS56_08525.
2. Guanosine <=> Guanine. Guanosine + Orthophosphate <=> Guanine + alpha-D-Ribose 1-phosphate (R02147, EC 2.4.2.1). Catalysed by purine-nucleoside phosphorylase: APS56_07960; purine/pyrimidine-nucleoside phosphorylase: APS56_09345.
3. Guanine <=> Xanthine. Reaction R01676. No gene is listed for this step.
4. Xanthine <=> Urate. Reaction R02103 or R02107. No gene is listed for this step.

Lutein biosynthesis, plants, lycopene => lutein (module M01040, partly present):
1. Lycopene <=> delta-Carotene. Reaction R06963. No gene is listed for this step.
2. delta-Carotene <=> alpha-Carotene (R06962, EC 5.5.1.19). Catalysed by lycopene beta-cyclase: APS56_04145.
3. alpha-Carotene <=> Zeinoxanthin. alpha-Carotene + 2 Reduced ferredoxin + H+ + Oxygen <=> Zeinoxanthin + 2 Oxidized ferredoxin + H2O (R07530, EC 1.14.15.24). Catalysed by beta-carotene 3-hydroxylase: APS56_04140.
4. Zeinoxanthin <=> Lutein. Reaction R07531. No gene is listed for this step.

Further reactions:
(S)-3-Hydroxyhexadecanoyl-CoA <=> 3-Oxopalmitoyl-CoA. (S)-3-Hydroxyhexadecanoyl-CoA + NAD+ <=> 3-Oxopalmitoyl-CoA + NADH + H+ (R04737, EC 1.1.1.35). Catalysed by 3-hydroxyacyl-CoA dehydrogenase: APS56_07795.
3-Oxopalmitoyl-CoA <=> Tetradecanoyl-CoA + Acetyl-CoA. Tetradecanoyl-CoA + Acetyl-CoA <=> CoA + 3-Oxopalmitoyl-CoA (R03991, EC 2.3.1.16). Catalysed by acetyl-CoA acyltransferase: APS56_07800.
(S)-3-Hydroxytetradecanoyl-CoA <=> 3-Oxotetradecanoyl-CoA. (S)-3-Hydroxytetradecanoyl-CoA + NAD+ <=> 3-Oxotetradecanoyl-CoA + NADH (R04739, EC 1.1.1.35). Catalysed by 3-hydroxyacyl-CoA dehydrogenase: APS56_07795.
3-Oxotetradecanoyl-CoA <=> Lauroyl-CoA + Acetyl-CoA. Lauroyl-CoA + Acetyl-CoA <=> CoA + 3-Oxotetradecanoyl-CoA (R03858, EC 2.3.1.16). Catalysed by acetyl-CoA acyltransferase: APS56_07800.
(S)-3-Hydroxydodecanoyl-CoA <=> 3-Oxododecanoyl-CoA. (S)-3-Hydroxydodecanoyl-CoA + NAD+ <=> 3-Oxododecanoyl-CoA + NADH + H+ (R04741, EC 1.1.1.35). Catalysed by 3-hydroxyacyl-CoA dehydrogenase: APS56_07795.
3-Oxododecanoyl-CoA <=> Decanoyl-CoA + Acetyl-CoA. Decanoyl-CoA + Acetyl-CoA <=> CoA + 3-Oxododecanoyl-CoA (R04742, EC 2.3.1.16). Catalysed by acetyl-CoA acyltransferase: APS56_07800.
(S)-Hydroxydecanoyl-CoA <=> 3-Oxodecanoyl-CoA. (S)-Hydroxydecanoyl-CoA + NAD+ <=> 3-Oxodecanoyl-CoA + NADH + H+ (R04743, EC 1.1.1.35). Catalysed by 3-hydroxyacyl-CoA dehydrogenase: APS56_07795.
3-Oxodecanoyl-CoA <=> Octanoyl-CoA + Acetyl-CoA. Octanoyl-CoA + Acetyl-CoA <=> CoA + 3-Oxodecanoyl-CoA (R03778, EC 2.3.1.16). Catalysed by acetyl-CoA acyltransferase: APS56_07800.
(S)-3-Hydroxyoctanoyl-CoA <=> 3-Oxooctanoyl-CoA. (S)-3-Hydroxyoctanoyl-CoA + NAD+ <=> 3-Oxooctanoyl-CoA + NADH + H+ (R04745, EC 1.1.1.35). Catalysed by 3-hydroxyacyl-CoA dehydrogenase: APS56_07795.
3-Oxooctanoyl-CoA <=> Hexanoyl-CoA + Acetyl-CoA. Hexanoyl-CoA + Acetyl-CoA <=> CoA + 3-Oxooctanoyl-CoA (R04747, EC 2.3.1.16). Catalysed by acetyl-CoA acyltransferase: APS56_07800.
(S)-Hydroxyhexanoyl-CoA <=> 3-Oxohexanoyl-CoA. (S)-Hydroxyhexanoyl-CoA + NAD+ <=> 3-Oxohexanoyl-CoA + NADH + H+ (R04748, EC 1.1.1.35). Catalysed by 3-hydroxyacyl-CoA dehydrogenase: APS56_07795.
3-Oxohexanoyl-CoA <=> Butanoyl-CoA + Acetyl-CoA. Acetyl-CoA + Butanoyl-CoA <=> CoA + 3-Oxohexanoyl-CoA (R01177, EC 2.3.1.16, 2.3.1.9). Catalysed by acetyl-CoA C-acetyltransferase: APS56_03250; acetyl-CoA acyltransferase: APS56_07800.
Crotonoyl-CoA <=> (S)-3-Hydroxybutanoyl-CoA. (S)-3-Hydroxybutanoyl-CoA <=> Crotonoyl-CoA + H2O (R03026, EC 4.2.1.150). Catalysed by short-chain-enoyl-CoA hydratase: APS56_10425.
(S)-3-Hydroxybutanoyl-CoA <=> Acetoacetyl-CoA. (S)-3-Hydroxybutanoyl-CoA + NAD+ <=> Acetoacetyl-CoA + NADH + H+ (R01975, EC 1.1.1.35). Catalysed by 3-hydroxyacyl-CoA dehydrogenase: APS56_07795.
3-Oxo-OPC8-CoA <=> OPC6-CoA. OPC6-CoA + Acetyl-CoA <=> CoA + 3-Oxo-OPC8-CoA (R07891, EC 2.3.1.16). Catalysed by acetyl-CoA acyltransferase: APS56_07800.
3-Oxo-OPC6-CoA <=> OPC4-CoA. OPC4-CoA + Acetyl-CoA <=> CoA + 3-Oxo-OPC6-CoA (R07895, EC 2.3.1.16). Catalysed by acetyl-CoA acyltransferase: APS56_07800.
3-Oxo-OPC4-CoA <=> (+)-7-Isojasmonic acid CoA. (+)-7-Isojasmonic acid CoA + Acetyl-CoA <=> CoA + 3-Oxo-OPC4-CoA (R07899, EC 2.3.1.16). Catalysed by acetyl-CoA acyltransferase: APS56_07800.
(2S)-Ethylmalonyl-CoA <=> (2R)-Ethylmalonyl-CoA (R09979, EC 5.1.99.1). Catalysed by methylmalonyl-CoA/ethylmalonyl-CoA epimerase: APS56_08065.
2-Oxoglutarate <=> L-Glutamate. L-Glutamate + NADP+ + H2O <=> 2-Oxoglutarate + Ammonia + NADPH + H+ (R00248, EC 1.4.1.13, 1.4.1.4). Catalysed by glutamate dehydrogenase (NADP+): APS56_10135; glutamate synthase (NADPH) large chain: APS56_09435; glutamate synthase (NADPH) small chain: gltD (APS56_09430).
D-Erythrose 4-phosphate + Glycerone phosphate <=> Sedoheptulose 1,7-bisphosphate. Sedoheptulose 1,7-bisphosphate <=> Glycerone phosphate + D-Erythrose 4-phosphate (R01829, EC 4.1.2.13). Catalysed by fructose-bisphosphate aldolase, class II: APS56_14320.
Glutaryl-CoA <=> Crotonoyl-CoA. Glutaryl-CoA + Electron-transferring flavoprotein <=> Crotonoyl-CoA + Reduced electron-transferring flavoprotein + CO2 (R02488, EC 1.3.8.6). Catalysed by glutaryl-CoA dehydrogenase: APS56_12525.
2-Phosphoglycolate <=> Glycolate. 2-Phosphoglycolate + H2O <=> Glycolate + Orthophosphate (R01334, EC 3.1.3.18). Catalysed by phosphoglycolate phosphatase: APS56_03405.
Uridine <=> alpha-D-Ribose 1-phosphate. Uridine + Orthophosphate <=> Uracil + alpha-D-Ribose 1-phosphate (R01876, EC 2.4.2.2, 2.4.2.3). Catalysed by uridine phosphorylase: APS56_03560; purine/pyrimidine-nucleoside phosphorylase: APS56_09345.
D-Ribulose 1-phosphate <=> Glycerone phosphate. D-Ribulose 1-phosphate <=> Glycerone phosphate + Glycolaldehyde (R12696, EC 4.1.2.17). Catalysed by L-fuculose-phosphate aldolase: APS56_00650.
Thiamin monophosphate <=> Thiamin diphosphate. ATP + Thiamin monophosphate <=> ADP + Thiamin diphosphate (R00617, EC 2.7.4.16). Catalysed by thiamine-monophosphate kinase: APS56_11800.
2-Methoxy-6-all-trans-polyprenyl-1,4-benzoquinol <=> 5-Methoxy-2-methyl-3-(all-trans-polyprenyl)benzene-1,4-diol. S-Adenosyl-L-methionine + 2-Methoxy-6-all-trans-polyprenyl-1,4-benzoquinol <=> S-Adenosyl-L-homocysteine + 5-Methoxy-2-methyl-3-(all-trans-polyprenyl)benzene-1,4-diol (R09737, EC 2.1.1.201). Catalysed by demethylmenaquinone methyltransferase / 2-methoxy-6-polyprenyl-1,4-benzoquinol methylase: APS56_14340.
UDP-glucose <=> UDP-glucuronate. UDP-glucose + H2O + 2 NAD+ <=> UDP-glucuronate + 2 NADH + 2 H+ (R00286, EC 1.1.1.22). Catalysed by UDPglucose 6-dehydrogenase: APS56_02125.
D-Xylulose <=> D-Xylulose 5-phosphate. ATP + D-Xylulose <=> ADP + D-Xylulose 5-phosphate (R01639, EC 2.7.1.17). Catalysed by xylulokinase: APS56_12385.
Cob(II)yrinate a,c diamide <=> Adenosyl cobyrinate a,c diamide. 2 ATP + 2 Cob(II)yrinate a,c diamide + [Reduced NADPH---hemoprotein reductase] <=> 2 Triphosphate + 2 Adenosyl cobyrinate a,c diamide + [Oxidized NADPH---hemoprotein reductase] (R12184, EC 2.5.1.17). Catalysed by cob(I)alamin adenosyltransferase: APS56_05430.
2-Hydroxy-6-ketononatrienedioate <=> 2-Hydroxy-2,4-pentadienoate. 2-Hydroxy-6-ketononatrienedioate + H2O <=> 2-Hydroxy-2,4-pentadienoate + Fumarate (R06789, EC 3.7.1.14). Catalysed by 2-hydroxy-6-oxonona-2,4-dienedioate hydrolase: APS56_08505.
(GlcA)2 (GlcN)1 (GlcNAc)1 (LIdoA)1 (S)4 <=> (GlcA)2 (GlcN)1 (GlcNAc)1 (LIdoA)1 (S)3. G13034 + H2O <=> G13035 + Sulfate (R07812, EC 3.1.6.13). Catalysed by iduronate 2-sulfatase: APS56_04555, APS56_05910, APS56_09900.
(GlcA)2 (GlcN)1 (GlcNAc)1 (S)3 <=> (GlcA)2 (GlcN)1 (GlcNAc)1 (S)2. G13036 + H2O <=> G13037 + Sulfate (R07814, EC 3.10.1.1). Catalysed by N-sulfoglucosamine sulfohydrolase: APS56_06655.
Phenylacetyl-CoA <=> 2-(1,2-Epoxy-1,2-dihydrophenyl)acetyl-CoA. Phenylacetyl-CoA + Oxygen + NADPH + H+ <=> 2-(1,2-Epoxy-1,2-dihydrophenyl)acetyl-CoA + H2O + NADP+ (R09838, EC 1.14.13.149). Catalysed by ring-1,2-phenylacetyl-CoA epoxidase subunit PaaE: APS56_10700.
(3S)-3-Hydroxyadipyl-CoA <=> 3-Oxoadipyl-CoA. (3S)-3-Hydroxyadipyl-CoA + NAD+ <=> 3-Oxoadipyl-CoA + NADH + H+ (R06941, EC 1.1.1.157). Catalysed by 3-hydroxybutyryl-CoA dehydrogenase: APS56_00790.
3-Oxoadipyl-CoA <=> Succinyl-CoA. Succinyl-CoA + Acetyl-CoA <=> CoA + 3-Oxoadipyl-CoA (R00829, EC 2.3.1.16). Catalysed by acetyl-CoA acyltransferase: APS56_07800.
Coproporphyrin III <=> Fe-coproporphyrin III. Fe-coproporphyrin III + 2 H+ <=> Coproporphyrin III + Fe2+ (R11329, EC 4.99.1.9). Catalysed by protoporphyrin/coproporphyrin ferrochelatase: APS56_10445.
(Z)-But-2-ene-1,2,3-tricarboxylate <=> (2S,3R)-3-Hydroxybutane-1,2,3-tricarboxylate. (2S,3R)-3-Hydroxybutane-1,2,3-tricarboxylate <=> (Z)-But-2-ene-1,2,3-tricarboxylate + H2O (R04425, EC 4.2.1.99). Catalysed by aconitate hydratase 2 / 2-methylisocitrate dehydratase: APS56_16610; aconitate hydratase A / 2-methylisocitrate dehydratase: APS56_16615.
L-Leucine <=> 4-Methyl-2-oxopentanoate. L-Leucine + 2-Oxoglutarate <=> 4-Methyl-2-oxopentanoate + L-Glutamate (R01090, EC 2.6.1.42). Catalysed by branched-chain amino acid aminotransferase: APS56_04455, APS56_15815.
3-Methylcrotonyl-CoA <=> 3-Methylglutaconyl-CoA. ATP + 3-Methylcrotonyl-CoA + HCO3- <=> ADP + Orthophosphate + 3-Methylglutaconyl-CoA (R04138, EC 6.4.1.4). Catalysed by 3-methylcrotonyl-CoA carboxylase beta subunit: APS56_03185.
(S)-3-Hydroxy-3-methylglutaryl-CoA <=> Acetoacetate. (S)-3-Hydroxy-3-methylglutaryl-CoA <=> Acetyl-CoA + Acetoacetate (R01360, EC 4.1.3.4). Catalysed by hydroxymethylglutaryl-CoA lyase: APS56_04530.
D-Glyceraldehyde 3-phosphate + Pyruvate <=> 1-Deoxy-D-xylulose 5-phosphate. Pyruvate + D-Glyceraldehyde 3-phosphate <=> 1-Deoxy-D-xylulose 5-phosphate + CO2 (R05636, EC 2.2.1.7). Catalysed by 1-deoxy-D-xylulose-5-phosphate synthase: APS56_09265.
Oxaloacetate <=> L-Aspartate. L-Aspartate + 2-Oxoglutarate <=> Oxaloacetate + L-Glutamate (R00355, EC 2.6.1.1). Catalysed by aspartate aminotransferase: APS56_08285, APS56_14770.
Anthraniloyl-CoA <=> 2-Methylquinolin-4-ol. Anthraniloyl-CoA + 2 Malonyl-CoA <=> 2-Methylquinolin-4-ol + 3 CO2 + 3 CoA (R12049, EC 2.3.1.-). Catalysed by acyl carrier protein: APS56_02210, APS56_11415.
Indoleglycerol phosphate <=> Indole. Indoleglycerol phosphate <=> Indole + D-Glyceraldehyde 3-phosphate (R02340, EC 4.2.1.20). Catalysed by tryptophan synthase alpha chain: APS56_14930; tryptophan synthase beta chain: APS56_12435, APS56_14935.
Nitrous oxide <=> Nitrogen. Nitrogen + 2 Ferricytochrome c + H2O <=> Nitrous oxide + 2 Ferrocytochrome c + 2 H+ (R02804, EC 1.7.2.4). Catalysed by nitrous-oxide reductase: APS56_09160.
Acetate <=> Acetyl-CoA. ATP + Acetate + CoA <=> AMP + Diphosphate + Acetyl-CoA (R00235, EC 6.2.1.1). Catalysed by acetyl-CoA synthetase: APS56_03380.
5,10-Methylenetetrahydrofolate <=> 5-Methyltetrahydrofolate. 5-Methyltetrahydrofolate + NAD+ <=> 5,10-Methylenetetrahydrofolate + NADH + H+ (R07168, EC 1.5.1.54). Catalysed by methylenetetrahydrofolate reductase (NADH): APS56_07355.
2-Oxo-3-hydroxy-4-phosphobutanoate <=> O-Phospho-4-hydroxy-L-threonine. O-Phospho-4-hydroxy-L-threonine + 2-Oxoglutarate <=> 2-Oxo-3-hydroxy-4-phosphobutanoate + L-Glutamate (R05085, EC 2.6.1.52). Catalysed by phosphoserine aminotransferase: APS56_00695.
3-Amino-2-oxopropyl phosphate <=> Pyridoxine phosphate. 3-Amino-2-oxopropyl phosphate + 1-Deoxy-D-xylulose 5-phosphate <=> Pyridoxine phosphate + Orthophosphate + 2 H2O (R05838, EC 2.6.99.2). Catalysed by pyridoxine 5-phosphate synthase: APS56_13150.
Pyridoxine phosphate <=> Pyridoxal phosphate. Pyridoxine phosphate + Oxygen <=> Hydrogen peroxide + Pyridoxal phosphate (R00278, EC 1.4.3.5). Catalysed by pyridoxamine 5'-phosphate oxidase: APS56_01675.
D-Glyceraldehyde 3-phosphate <=> 3-Phospho-D-glycerate. D-Glyceraldehyde 3-phosphate + NADP+ + H2O <=> 3-Phospho-D-glycerate + NADPH + H+ (R01058, EC 1.2.1.9). Catalysed by glyceraldehyde-3-phosphate dehydrogenase (NADP+): APS56_08745.
IMP <=> Inosine. IMP + H2O <=> Inosine + Orthophosphate (R01126, EC 3.1.3.5). Catalysed by 5'-nucleotidase: APS56_16355; 5'/3'-nucleotidase: APS56_08525.
AMP <=> Adenosine. AMP + H2O <=> Adenosine + Orthophosphate (R00183, EC 3.1.3.5). Catalysed by 5'-nucleotidase: APS56_16355; 5'/3'-nucleotidase: APS56_08525.
Inosine <=> Hypoxanthine. Inosine + Orthophosphate <=> Hypoxanthine + alpha-D-Ribose 1-phosphate (R01863, EC 2.4.2.1). Catalysed by purine-nucleoside phosphorylase: APS56_07960; purine/pyrimidine-nucleoside phosphorylase: APS56_09345.
Thiamin monophosphate <=> Thiamine. Thiamin monophosphate + H2O <=> Thiamine + Orthophosphate (R02135, EC 3.1.3.1, 3.1.3.100). Catalysed by alkaline phosphatase: APS56_00580, APS56_12870, APS56_15025; ribosome biogenesis GTPase / thiamine phosphate phosphatase: APS56_07300.
Thiamine <=> Thiamin diphosphate. ATP + Thiamine <=> AMP + Thiamin diphosphate (R00619, EC 2.7.6.2). Catalysed by thiamine pyrophosphokinase: APS56_00710.
2-trans,6-trans-Farnesal <=> Farnesoic acid. 2-trans,6-trans-Farnesal + NAD+ + H2O <=> Farnesoic acid + NADH + H+ (R08146, EC 1.2.1.3). Catalysed by aldehyde dehydrogenase (NAD+): APS56_15400.
N-Formimino-L-glutamate <=> L-Glutamate. N-Formimino-L-glutamate + H2O <=> L-Glutamate + Formamide (R02285, EC 3.5.3.8). Catalysed by formiminoglutamase: APS56_07195.
L-Threonine <=> 2-Oxobutanoate. L-Threonine <=> 2-Oxobutanoate + Ammonia (R00996, EC 4.3.1.19). Catalysed by threonine dehydratase: APS56_08750.
(Gal)1 (GlcNAc)2 (S)1 <=> (Gal)1 (GlcNAc)1 (S)1. G13074 + H2O <=> G01391 + N-Acetyl-D-glucosamine (R07809, EC 3.2.1.52). Catalysed by hexosaminidase: APS56_02930, APS56_02965, APS56_03055.
(Gal)1 (GlcNAc)2 (S)2 <=> (Gal)1 (GlcNAc)1 (S)1. G13073 + H2O <=> G01391 + N-Acetyl-D-glucosamine 6-sulfate (R07810, EC 3.2.1.52). Catalysed by hexosaminidase: APS56_02930, APS56_02965, APS56_03055.
7,8-Dihydroneopterin 3'-triphosphate <=> 6-Pyruvoyltetrahydropterin. 7,8-Dihydroneopterin 3'-triphosphate <=> 6-Pyruvoyltetrahydropterin + Triphosphate (R04286, EC 4.2.3.12). Catalysed by 6-pyruvoyltetrahydropterin/6-carboxytetrahydropterin synthase: APS56_05505, APS56_11310.
L-Serine <=> O-Acetyl-L-serine. L-Serine + Acetyl-CoA <=> O-Acetyl-L-serine + CoA (R00586, EC 2.3.1.30). Catalysed by serine O-acetyltransferase: APS56_07375.
N-Acetyl-D-mannosamine 6-phosphate <=> N-Acetylneuraminate 9-phosphate. N-Acetylneuraminate 9-phosphate + Orthophosphate <=> N-Acetyl-D-mannosamine 6-phosphate + Phosphoenolpyruvate + H2O (R04435, EC 2.5.1.56). Catalysed by N-acetylneuraminate synthase: APS56_05280.
Ammonia <=> L-Glutamine. ATP + L-Glutamate + Ammonia <=> ADP + Orthophosphate + L-Glutamine (R00253, EC 6.3.1.2). Catalysed by glutamine synthetase: APS56_05070, APS56_05075.
(2R)-3-Sulfolactate <=> 3-Sulfopyruvate. (2R)-3-Sulfolactate + NAD+ <=> 3-Sulfopyruvate + NADH + H+ (R07136, EC 1.1.1.37). Catalysed by malate dehydrogenase: APS56_13830.
N-Acetylornithine <=> L-Ornithine. N-Acetylornithine + H2O <=> Acetate + L-Ornithine (R00669, EC 3.5.1.16). Catalysed by acetylornithine deacetylase: APS56_06495, APS56_07470.
3-Dehydrosphinganine <=> Sphinganine. Sphinganine + NADP+ <=> 3-Dehydrosphinganine + NADPH + H+ (R02978, EC 1.1.1.102). Catalysed by 3-dehydrosphinganine reductase: APS56_01060.
(GalNAc)2 (GlcA)1 (LIdoA)1 (S)3 <=> (GalNAc)2 (GlcA)1 (LIdoA)1 (S)2. G13041 + H2O <=> G13042 + Sulfate (R07821, EC 3.1.6.13). Catalysed by iduronate 2-sulfatase: APS56_04555, APS56_05910, APS56_09900.
(GalNAc)2 (GlcA)1 (S)2 <=> (GalNAc)2 (GlcA)1 (S)1. G12336 + H2O <=> G13043 + Sulfate (R07823, EC 3.1.6.12). Catalysed by arylsulfatase B: APS56_01130.
L-Serine <=> Pyruvate. L-Serine <=> Pyruvate + Ammonia (R00220, EC 4.3.1.19). Catalysed by threonine dehydratase: APS56_08750.
3-Aminopropanal <=> beta-Alanine. 3-Aminopropanal + NAD+ + H2O <=> beta-Alanine + NADH + H+ (R00904, EC 1.2.1.3). Catalysed by aldehyde dehydrogenase (NAD+): APS56_15400.
L-Histidine <=> Hercynine. L-Histidine + 3 S-Adenosyl-L-methionine + H+ <=> Hercynine + 3 S-Adenosyl-L-homocysteine (R01169, EC 2.1.1.44). Catalysed by L-histidine Nalpha-methyltransferase: APS56_15390.
L-Arginine <=> Agmatine. L-Arginine <=> Agmatine + CO2 (R00566, EC 4.1.1.19). Catalysed by arginine decarboxylase: APS56_08095.
N4-Acetylaminobutanal <=> 4-Acetamidobutanoate. N4-Acetylaminobutanal + NAD+ + H2O <=> 4-Acetamidobutanoate + NADH + H+ (R05050, EC 1.2.1.3). Catalysed by aldehyde dehydrogenase (NAD+): APS56_15400.
(S)-Malate <=> Pyruvate + CO2. (S)-Malate + NADP+ <=> Pyruvate + CO2 + NADPH + H+ (R00216, EC 1.1.1.40). Catalysed by malate dehydrogenase (oxaloacetate-decarboxylating)(NADP+): APS56_12975.
1-Acyl-sn-glycerol 3-phosphate <=> Phosphatidate. Phosphatidate + CoA <=> 1-Acyl-sn-glycerol 3-phosphate + Acyl-CoA (R02241, EC 2.3.1.51). Catalysed by 1-acyl-sn-glycerol-3-phosphate acyltransferase: APS56_10345, APS56_10590.
2,5-Dioxopentanoate <=> 2-Oxoglutarate. 2,5-Dioxopentanoate + NADP+ + H2O <=> 2-Oxoglutarate + NADPH + H+ (R00264, EC 1.2.1.26, 1.2.1.3). Catalysed by aldehyde dehydrogenase (NAD+): APS56_15400; 2,5-dioxopentanoate dehydrogenase: APS56_12820.
Canthaxanthin <=> Phoenicoxanthin. Canthaxanthin + 2 Reduced ferredoxin + H+ + Oxygen <=> Phoenicoxanthin + 2 Oxidized ferredoxin + H2O (R07568, EC 1.14.15.24). Catalysed by beta-carotene 3-hydroxylase: APS56_04140.
Phoenicoxanthin <=> Astaxanthin. Phoenicoxanthin + 2 Reduced ferredoxin + H+ + Oxygen <=> Astaxanthin + 2 Oxidized ferredoxin + H2O (R07572, EC 1.14.15.24). Catalysed by beta-carotene 3-hydroxylase: APS56_04140.
1,6-Anhydro-N-acetyl-beta-muramate <=> N-Acetylmuramic acid 6-phosphate. ATP + 1,6-Anhydro-N-acetyl-beta-muramate + H2O <=> ADP + N-Acetylmuramic acid 6-phosphate (R12755, EC 2.7.1.170). Catalysed by anhydro-N-acetylmuramic acid kinase: APS56_13775.
alpha-D-Glucose 6-phosphate <=> D-Glucose 1-phosphate. D-Glucose 1-phosphate <=> alpha-D-Glucose 6-phosphate (R00959, EC 5.4.2.2). Catalysed by phosphoglucomutase: APS56_15200.
L-Arogenate <=> L-Phenylalanine. L-Arogenate <=> L-Phenylalanine + H2O + CO2 (R00691, EC 4.2.1.51). Catalysed by prephenate dehydratase: APS56_07325.
D-Glucose 1-phosphate <=> D-Glucose 6-phosphate (R08639, EC 5.4.2.2). Catalysed by phosphoglucomutase: APS56_15200.
Hexadecanoic acid <=> Palmitoyl-CoA. ATP + Hexadecanoic acid + CoA <=> AMP + Palmitoyl-CoA + Diphosphate (R01280, EC 6.2.1.3). Catalysed by long-chain-fatty-acid---CoA ligase: APS56_07785.
D-Ribose 5-phosphate <=> 5-Phospho-alpha-D-ribose 1-diphosphate. ATP + D-Ribose 5-phosphate <=> AMP + 5-Phospho-alpha-D-ribose 1-diphosphate (R01049, EC 2.7.6.1). Catalysed by ribose-phosphate pyrophosphokinase: APS56_09615.
2-Oxoadipate <=> Glutaryl-CoA. 2-Oxoadipate + CoA + NAD+ <=> Glutaryl-CoA + CO2 + NADH + H+ (R01933, EC 1.2.1.-). Catalysed by dihydrolipoyl dehydrogenase: APS56_00815, APS56_03295; 2-oxoglutarate dehydrogenase E2 component (dihydrolipoamide succinyltransferase): APS56_09130, APS56_16530.
Malonyl-[acyl-carrier protein] + Hexadecanoyl-[acp] <=> 3-Oxostearoyl-[acp]. Hexadecanoyl-[acp] + Malonyl-[acyl-carrier protein] <=> 3-Oxostearoyl-[acp] + Acyl-carrier protein + CO2 (R07762, EC 2.3.1.179). Catalysed by 3-oxoacyl-[acyl-carrier-protein] synthase II: APS56_11420.
3-Oxostearoyl-[acp] <=> (3R)-3-Hydroxyoctadecanoyl-[acyl-carrier protein]. 3-Oxostearoyl-[acp] + NADPH + H+ <=> (3R)-3-Hydroxyoctadecanoyl-[acyl-carrier protein] + NADP+ (R07763, EC 1.1.1.100). Catalysed by 3-oxoacyl-[acyl-carrier protein] reductase: APS56_02005, APS56_02855, APS56_14270, APS56_15130.
(2E)-Octadecenoyl-[acp] <=> Octadecanoyl-[acyl-carrier protein]. (2E)-Octadecenoyl-[acp] + NADH + H+ <=> Octadecanoyl-[acyl-carrier protein] + NAD+ (R07765, EC 1.3.1.9). Catalysed by enoyl-[acyl-carrier protein] reductase I: APS56_16400; enoyl-[acyl-carrier protein] reductase II: APS56_04370.
Links beta-Carotene and Zeaxanthin. beta-Carotene + 4 Reduced ferredoxin + 2 H+ + 2 Oxygen <=> Zeaxanthin + 4 Oxidized ferredoxin + 2 H2O (R09747, EC 1.14.15.24). Catalysed by beta-carotene 3-hydroxylase: APS56_04140.
CoA <=> Acyl-carrier protein. CoA + Apo-[acyl-carrier protein] <=> Adenosine 3',5'-bisphosphate + Acyl-carrier protein (R01625, EC 2.7.8.-). Catalysed by 4'-phosphopantetheinyl transferase: APS56_11945.
Acyl-carrier protein <=> Pantetheine 4'-phosphate. Acyl-carrier protein + H2O <=> Pantetheine 4'-phosphate + Apo-[acyl-carrier protein] (R01623, EC 3.1.4.14). Catalysed by acyl carrier protein phosphodiesterase: APS56_01580.
